Path2Models BMID000000141505: Reactions with no subsystem (part 3 of 6)
Organism: Citrobacter koseri (strain ATCC BAA-895 / CDC 4225-83 / SGSC4696)
870 reactions and 573 genes.

- 3 H(+) + flavin mononucleotide + 2 cob(I)yrinate a,c-diamide <=> FMNH2 + 2 cob(II)yrinic acid a,c diamide(4-) in the intracellular. MNXR62101_i (EC 1.16.8.1), encoded by MetaCyc_GJ8L_2471_MONOMER.
- H(+) + butanal + H2O + flavin mononucleotide + HSO(3)(-) <=> FMNH2 + dioxygen + butane-1-sulfonate in the intracellular. MNXR55407_i (EC 1.14.14.5), encoded by MetaCyc_GJ8L_2123_MONOMER.
- H(+) + H2O + glycolaldehyde + flavin mononucleotide + HSO(3)(-) <=> 2-hydroxyethane-1-sulfonate + FMNH2 + dioxygen in the intracellular. MNXR55404_i (EC 1.14.14.5), encoded by MetaCyc_GJ8L_2123_MONOMER.
- H(+) + NADH(2-) + FMNH2 + dioxygen <=> 5,6-dimethylbenzimidazole + D-erythrose 4-phosphate(2-) + unknown + NAD(+) in the intracellular. MNXR23444_i (EC 1.14.99.40), no gene assigned.
- selenophosphate + tRNA containing 5-methylaminomethyl-2-thiouridylate <=> tRNA containing 5-methylaminomethyl-2-selenouridine + unknown in the intracellular. MNXR24134_i, encoded by MetaCyc_GJ8L_2630_MONOMER.
- H(+) + NADH(2-) + 3-methoxy-4-hydroxyphenylglycolaldehyde <=> 3-methoxy-4-hydroxyphenylglycol + NAD(+) in the intracellular. MNXR21100_i (EC 1.1.1.1), encoded by MetaCyc_GJ8L_1315_MONOMER or MetaCyc_GJ8L_5027_MONOMER.
- H(+) + NADH(2-) + 3-methylthiopropanal <=> 3-methylthiopropanol + NAD(+) in the intracellular. MNXR22914_i (EC 1.1.1.1), encoded by MetaCyc_GJ8L_1315_MONOMER or MetaCyc_GJ8L_5027_MONOMER.
- H(+) + NADH(2-) + ketone <=> a secondary alcohol + NAD(+) in the intracellular. Secondary_alcohol:NAD+ oxidoreductase (EC 1.1.1.1, 1.1.1.-), encoded by MetaCyc_GJ8L_1315_MONOMER or MetaCyc_GJ8L_5027_MONOMER.
- NH4(+) + 2 H2O + 3 NAD(+) <=> nitrite + 3 NADH(2-) + 4 H(+) in the intracellular. RXN-13854, encoded by MetaCyc_GJ8L_4772_MONOMER.
- 2 H(+) + AMP + NMNH <=> NADH(2-) + H2O in the intracellular. MNXR9877_i (EC 3.6.1.18, 3.6.1.22, 3.6.1.9), encoded by MetaCyc_GJ8L_2982_MONOMER.
- phytol + NAD(+) <=> phytenal: C20H38O + NADH(2-) + H(+) in the intracellular. RXN66-478, encoded by MetaCyc_GJ8L_1315_MONOMER or MetaCyc_GJ8L_5027_MONOMER.
- H(+) + NADH(2-) + 3-methylbutanal <=> isoamylol + NAD(+) in the intracellular. 3-Methylbutanol:NAD(P) oxidoreductase (EC 1.1.1.1, 1.1.1.265), encoded by MetaCyc_GJ8L_1315_MONOMER or MetaCyc_GJ8L_5027_MONOMER.
- H(+) + NADH(2-) + 3-indoleglycolaldehyde <=> NAD(+) + indole-3-glycol in the intracellular. MNXR22689_i (EC 1.1.1.1), encoded by MetaCyc_GJ8L_1315_MONOMER or MetaCyc_GJ8L_5027_MONOMER.
- H(+) + NADH(2-) + isobutyraldehyde <=> isobutanol + NAD(+) in the intracellular. MNXR22890_i (EC 1.1.1.1), encoded by MetaCyc_GJ8L_1315_MONOMER or MetaCyc_GJ8L_5027_MONOMER.
- 2 H(+) + NADH(2-) + urate <=> 9H-xanthine + H2O + NAD(+) in the intracellular. MNXR26379_i (EC 1.17.1.4), no gene assigned.
- H(+) + NADH(2-) + 2-methylbutanal <=> 2-methylbutan-1-ol + NAD(+) in the intracellular. MNXR22908_i (EC 1.1.1.1), encoded by MetaCyc_GJ8L_1315_MONOMER or MetaCyc_GJ8L_5027_MONOMER.
- H(+) + NADH(2-) + (S)-lactaldehyde <=> (S)-propane-1,2-diol + NAD(+) in the intracellular. (S)-Propane-1,2-diol:NAD+ oxidoreductase (EC 1.1.1.77), encoded by MetaCyc_GJ8L_4147_MONOMER.
- H2O + 2 NAD(+) + UDP-N-acetyl-alpha-D-mannosamine <=> 3 H(+) + 2 NADH(2-) + UDP-N-acetyl-beta-D-mannosaminouronate in the intracellular. MNXR64215_i (EC 1.1.1.-), encoded by MetaCyc_GJ8L_128_MONOMER.
- H(+) + UDP + beta-D-ManNAcA-(1->4)-alpha-D-GlcNAc-1-diphospho-ditrans,octacis-undecaprenol <=> N-acetyl-D-glucosaminyldiphospho-ditrans,octacis-undecaprenol + UDP-N-acetyl-beta-D-mannosaminouronate in the intracellular. MNXR56888_i (EC 2.4.1.180), encoded by MetaCyc_GJ8L_136_MONOMER.
- UDP-N-acetyl-alpha-D-glucosamine(2-) + ditrans,octacis-undecaprenyl phosphate <=> N-acetyl-D-glucosaminyldiphospho-ditrans,octacis-undecaprenol + UMP(2-) in the intracellular. UDP-N-acetyl-D-glucosamine:undecaprenyl-phosphate N-acetyl-D-glucosamine phosphotransferase (EC 2.7.8.33), encoded by MetaCyc_GJ8L_125_MONOMER.
- ditrans,octacis-undecaprenyl phosphate + UDP-N-acetylmuramoyl-L-alanyl-γ-D-glutamyl-L-lysyl-D-alanine <=> N-acetylmuramoyl-L-alanyl-γ-D-glutamyl-L-lysyl- D-alanyl-diphosphoundecaprenol + UMP(2-) in the intracellular. MNXR37391_i (EC 2.7.8.13), encoded by MetaCyc_GJ8L_3281_MONOMER.
- H(+) + N-acetylmuramoyl-L-alanyl-D-glutamyl-L-lysyl-D-alanine-diphosphoundecaprenyl-N-acetylglucosamine + UDP <=> N-acetylmuramoyl-L-alanyl-γ-D-glutamyl-L-lysyl- D-alanyl-diphosphoundecaprenol + UDP-N-acetyl-alpha-D-glucosamine(2-) in the intracellular. MNXR62354_i (EC 2.4.1.227), encoded by MetaCyc_GJ8L_3278_MONOMER.
- UDP-N-acetyl-alpha-D-glucosamine(2-) + an (3R)-3-hydroxymyristoyl-[acp] <=> UDP-3-O-[(3R)-3-hydroxytetradecanoyl]-N-acetyl-alpha-D-glucosamine + holo-[acyl-carrier protein] in the intracellular. MNXR38095_i (EC 2.3.1.129), no gene assigned.
- ATP + laurate + holo-[acyl-carrier protein] <=> diphosphate(3-) + AMP + a dodecanoyl-[acp] in the intracellular. MNXR54932_i (EC 6.2.1.20), encoded by MetaCyc_GJ8L_4194_MONOMER.
- ATP + fatty acid anion + holo-[acyl-carrier protein] <=> diphosphate(3-) + AMP + a 2,3,4-saturated fatty acyl-[acp] in the intracellular. MNXR63930_i (EC 6.2.1.20), encoded by MetaCyc_GJ8L_4194_MONOMER.
- H(+) + NADH(2-) + a trans-2-enoyl-[acyl-carrier protein] <=> a 2,3,4-saturated fatty acyl-[acp] + NAD(+) in the intracellular. MNXR20330_i (EC 1.3.1.9), no gene assigned.
- H(+) + a trans-2-enoyl-[acyl-carrier protein] + NADPH <=> NADP(+) + a 2,3,4-saturated fatty acyl-[acp] in the intracellular. MNXR20331_i (EC 1.3.1.10), no gene assigned.
- CO(2) + a 3-oxoacyl-[acp] + holo-[acyl-carrier protein] <=> a 2,3,4-saturated fatty acyl-[acp] + a malonyl-[acp] in the intracellular. MNXR36837_i (EC 2.3.1.41), encoded by MetaCyc_GJ8L_462_MONOMER or MetaCyc_GJ8L_1960_MONOMER or MetaCyc_GJ8L_1964_MONOMER or MetaCyc_GJ8L_4903_MONOMER or MetaCyc_GJ8L_4906_MONOMER.
- a palmitoyl-[acp] + a malonyl-[acp] <=> a 3-oxo-stearoyl-[acp] + CO(2) + holo-[acyl-carrier protein] in the intracellular. RXN3O-1803, no gene assigned.
- H(+) + a 3-oxo-stearoyl-[acp] + NADPH <=> a (R)-3-hydroxystearoyl-[acp] + NADP(+) in the intracellular. MNXR23932_i (EC 1.1.1.100), encoded by MetaCyc_GJ8L_1962_MONOMER or MetaCyc_GJ8L_4905_MONOMER.
- H(+) + NADPH + 2,5-didehydro-D-gluconate <=> NADP(+) + 2-dehydro-D-gluconate in the intracellular. 2-dehydro-D-gluconate:NADP+ 2-oxidoreductase (EC 1.1.1.274), encoded by MetaCyc_GJ8L_2968_MONOMER.
- H(+) + NADPH + 2,5-didehydro-D-gluconate <=> NADP(+) + 5-dehydro-D-gluconate in the intracellular. 5-dehydro-D-gluconate:NADP+ 2-oxidoreductase (EC 1.1.1.-, 1.1.1.215), encoded by MetaCyc_GJ8L_2968_MONOMER.
- 2 H(+) + NADPH + 4-oxo-4-(pyridin-3-yl)butanoate <=> 4-oxo-4-(pyridin-3-yl)butanal + H2O + NADP(+) in the intracellular. 3-succinoylsemialdehyde-pyridine dehydrogenase (EC 1.2.1.83), no gene assigned.
- H2O + dioxygen + pseudooxynicotine <=> 4-oxo-4-(pyridin-3-yl)butanal + hydrogen peroxide + methylammonium in the intracellular. pesudooxynicotine oxidase (EC 1.4.3.24), no gene assigned.
- 2 H(+) + L-3-oxoalaninate + NADPH <=> NADP(+) + L-serine in the intracellular. L-serine:NADP+ 3-oxidoreductase (EC 1.1.1.276), encoded by MetaCyc_GJ8L_1566_MONOMER.
- H(+) + H(+) + apo-4'-lycopenoate + NADPH <=> apo-4'-lycopenal + H2O + NADP(+) in the intracellular. MNXR62516_i (EC 1.2.1.-), encoded by MetaCyc_GJ8L_1445_MONOMER.
- (4S)-4-hydroxy-2,3,4,5-tetrahydro-(2S)-dipicolinate + NADPH + H(+) <=> (S)-2,3,4,5-tetrahydrodipicolinate(2-) + NADP(+) + H2O in the intracellular. RXN-14014, encoded by MetaCyc_GJ8L_3347_MONOMER.
- H(+) + a cis-vaccen-2-enoyl-[acp] + NADPH <=> a cis-vaccenoyl-[acp] + NADP(+) in the intracellular. MNXR23894_i, no gene assigned.
- H(+) + cis-vaccenate + holo-[acyl-carrier protein] <=> a cis-vaccenoyl-[acp] + H2O in the intracellular. MNXR37890_i (EC 3.1.2.14), no gene assigned.
- H2O + aldehyde + NADP(+) <=> 2 H(+) + NADPH + fatty acid anion in the intracellular. aldehyde:NADP+ oxidoreductase (EC 1.2.1.4, 1.2.1.5), encoded by MetaCyc_GJ8L_1445_MONOMER.
- H(+) + fatty acid anion + phosphate <=> acyl monophosphate + H2O in the intracellular. Acyl phosphate phosphohydrolase (EC 3.6.1.7), encoded by MetaCyc_GJ8L_2095_MONOMER.
- H2O + acyl-CoA <=> H(+) + CoA + fatty acid anion in the intracellular. Acyl-CoA hydrolase (EC 3.1.2.18, 3.1.2.19, 3.1.2.20), encoded by MetaCyc_GJ8L_2699_MONOMER.
- H(+) + 3-oxo-3-phenylpropionyl-CoA + NADPH <=> 3-hydroxy-3-phenylpropionyl-CoA + NADP(+) in the intracellular. MNXR63197_i, no gene assigned.
- H2O + (E)-cinnamoyl-CoA(4-) <=> 3-hydroxy-3-phenylpropionyl-CoA in the intracellular. MNXR22491_i, no gene assigned.
- H(+) + NADH(2-) + 3-oxo-3-phenylpropionyl-CoA <=> 3-hydroxy-3-phenylpropionyl-CoA + NAD(+) in the intracellular. MNXR62092_i, no gene assigned.
- NAD(+) <=> cyclic ADP-ribose: C15H20N5O13P2 + nicotinamide in the intracellular. RXN-13872, no gene assigned.
- cyclic ADP-ribose: C15H20N5O13P2 + H2O <=> ADP-D-ribose + H(+) in the intracellular. RXN-13873, no gene assigned.
- H(+) + NADH(2-) + (5-hydroxyindol-3-yl)acetaldehyde <=> NAD(+) + 5-hydroxytryptophol in the intracellular. MNXR21032_i (EC 1.1.1.1), encoded by MetaCyc_GJ8L_1315_MONOMER or MetaCyc_GJ8L_5027_MONOMER.
- H(+) + NADH(2-) + D-tagaturonate <=> D-altronate + NAD(+) in the intracellular. MNXR4977_i (EC 1.1.1.58), encoded by MetaCyc_GJ8L_1538_MONOMER.
- H(+) + NADH(2-) + 3-oxo-fatty acyl-CoA(4-) <=> a (3S)-3-hydroxyacyl-CoA + NAD(+) in the intracellular. MNXR61444_i (EC 1.1.1.211, 1.1.1.35), encoded by MetaCyc_GJ8L_187_MONOMER.
- H2O + a trans-2-enoyl-CoA <=> a (3S)-3-hydroxyacyl-CoA in the intracellular. MNXR20333_i (EC 4.2.1.17, 4.2.1.74), encoded by MetaCyc_GJ8L_187_MONOMER.
- a (3R)-3-hydroxyacyl-CoA <=> a (3S)-3-hydroxyacyl-CoA in the intracellular. MNXR20609_i (EC 5.1.2.3), encoded by MetaCyc_GJ8L_187_MONOMER.
- H2O + octanal + NAD(+) <=> 2 H(+) + NADH(2-) + octanoate in the intracellular. MNXR20704_i (EC 1.2.1.3), encoded by MetaCyc_GJ8L_1445_MONOMER.
- NADH(2-) + 3-ammonio-2-oxopropyl phosphate(1-) + CO(2) <=> 4-(phosphonooxy)-L-threonine + NAD(+) in the intracellular. 4-(phosphonooxy)threonine:NAD oxidoreductase (EC 1.1.1.262), encoded by MetaCyc_GJ8L_3321_MONOMER.
- H(+) + NADH(2-) + 2-methylacetoacetyl-CoA(4-) <=> 2-methyl-3-hydroxybutyryl-CoA + NAD(+) in the intracellular. MNXR61443_i (EC 1.1.1.178), no gene assigned.
- H2O + 2-methylbut-2-enoyl-CoA <=> 2-methyl-3-hydroxybutyryl-CoA in the intracellular. MNXR64201_i (EC 4.2.1.17), no gene assigned.
- CoA + (S)-3-methyl-2-oxovalerate + NAD(+) <=> NADH(2-) + CO(2) + 2-methylbutanoyl-CoA in the intracellular. (S)-3-methyl-2-oxopentanoate:NAD+ 2-oxidoreductase (CoA-methylbutanoylating) (EC 1.2.1.-, 1.2.1.25), encoded by MetaCyc_GJ8L_3249_MONOMER.
- 2-methylbutanoyl-CoA + an [apo BCAA dehydrogenase E2 protein] N6-dihydrolipoyl-L-lysine <=> [lipoamide acyltransferase] N6-S-[2-methylbutanoyl]dihydrolipoyl-L-lysine + CoA in the intracellular. MNXR37192_i (EC 2.3.1.168), no gene assigned.
- (S)-3-methyl-2-oxovalerate + an [apo BCAA dehydrogenase E2 protein] N6-lipoyl-L-lysine <=> [lipoamide acyltransferase] N6-S-[2-methylbutanoyl]dihydrolipoyl-L-lysine + CO(2) in the intracellular. MNXR20554_i (EC 1.2.4.4), no gene assigned.
- H(+) + a pimelyl-[acp] + L-alanine zwitterion <=> 8-amino-7-oxononanoic acid zwitterion + CO(2) + holo-[acyl-carrier protein] in the intracellular. MNXR37414_i (EC 2.3.1.47), encoded by MetaCyc_GJ8L_2348_MONOMER.
- intracellular S0 + holo-[acyl-carrier protein] <=> a perthiol + intracellular S0 in the intracellular. MNXR37479_i, no gene assigned.
- a DsrEFH complex + a perthiol <=> [DsrEFH complex] persulfide + holo-[acyl-carrier protein] in the intracellular. MNXR37480_i, no gene assigned.
- a DsrEFH complex + [DsrC] persulfide <=> [DsrEFH complex] persulfide + a DsrC sulfur carrier protein in the intracellular. MNXR21810_i, no gene assigned.
- 3 H2O + [DsrC] persulfide <=> HSO(3)(-) + a DsrC sulfur carrier protein in the intracellular. MNXR21790_i (EC 1.8.99.1), encoded by MetaCyc_GJ8L_4107_MONOMER or MetaCyc_GJ8L_4108_MONOMER.
- a DsrC protein with an intramolecular disulfide bond <=> a DsrC sulfur carrier protein in the intracellular. MNXR21792_i, no gene assigned.
- H2O + 3-sulfino-L-alanine <=> L-alanine zwitterion + HSO(3)(-) in the intracellular. MNXR24150_i (EC 4.4.1.-), encoded by MetaCyc_GJ8L_4164_MONOMER.
- 3 H2O + [DsrC] persulfide <=> HSO(3)(-) + a DsrC protein with an intramolecular disulfide bond in the intracellular. MNXR21811_i (EC 1.8.99.1), encoded by MetaCyc_GJ8L_4107_MONOMER or MetaCyc_GJ8L_4108_MONOMER.
- a DsrC protein with an intramolecular disulfide bond + hydrogen sulfide <=> [DsrC] persulfide in the intracellular. MNXR37478_i, no gene assigned.
- H(+) + HSO(3)(-) <=> HSO(3)(-) in the intracellular. MNXR23192_i, no gene assigned.
- H(+) + thioredoxin disulfide + HSO(3)(-) + hydrogen sulfide <=> thioredoxin + trioxidosulfanidosulfate(1-) in the intracellular. MNXR63944_i (EC 2.8.1.-), encoded by MetaCyc_GJ8L_4825_MONOMER.
- thioredoxin + ribonucleoside diphosphate <=> thioredoxin disulfide + H2O + 2'-deoxyribonucleoside diphosphate in the intracellular. 2'-Deoxyribonucleoside diphosphate:oxidized-thioredoxin 2'-oxidoreductase (EC 1.17.4.1), encoded by MetaCyc_GJ8L_540_MONOMER or MetaCyc_GJ8L_541_MONOMER or MetaCyc_GJ8L_4015_MONOMER or MetaCyc_GJ8L_4016_MONOMER.
- thioredoxin + a protein-L-methionine-(R)-S-oxide <=> thioredoxin disulfide + H2O + L-methionine zwitterion in the intracellular. MNXR61474_i (EC 1.8.4.12), encoded by MetaCyc_GJ8L_1796_MONOMER.
- H2O + a protein with N-terminal methionine <=> L-methionine zwitterion + a peptide in the intracellular. MNXR61744_i (EC 3.4.11.18), encoded by MetaCyc_GJ8L_3194_MONOMER.
- 5'-deoxy-5'-fluoroadenosine + L-methionine zwitterion <=> S-adenosyl-L-methionine + fluoride in the intracellular. S-adenosyl-L-methionine:fluoride adenosyltransferase (EC 2.5.1.63), no gene assigned.
- H(+) + S-adenosyl-L-homocysteine + cobalt-precorrin-7 <=> S-adenosyl-L-methionine + cobalt-precorrin-6B in the intracellular. MNXR17541_i (EC 2.1.1.-), encoded by MetaCyc_GJ8L_806_MONOMER.
- H(+) + cobalt-precorrin-6A + NADPH <=> cobalt-precorrin-6B + NADP(+) in the intracellular. MNXR1262_i, encoded by MetaCyc_GJ8L_811_MONOMER.
- glycolaldehyde + H(+) + NADPH <=> ethylene glycol + NADP(+) in the intracellular. RXN-14023, encoded by MetaCyc_GJ8L_1445_MONOMER.
- H(+) + benzoyl-CoA + dioxygen + NADPH <=> 3-hydroxybenzoyl-CoA(4-) + H2O + NADP(+) in the intracellular. benzoyl-CoA,NADPH:oxygen oxidoreductase (3-hydroxylating) (EC 1.14.13.58), no gene assigned.
- H(+) + 3-hydroxybenzoyl-CoA(4-) + dioxygen <=> CoA + 2,5-dihydroxybenzoate in the intracellular. MNXR20711_i, no gene assigned.
- H(+) + a trans-Δ3-cis-Δ9-hexadecenoyl-[acp] + NADPH <=> NADP(+) + a palmitoleoyl-[acp] in the intracellular. MNXR20971_i (EC 1.3.1.10), no gene assigned.
- a 3-oxo-cis-vaccenoyl-[acp] + CO(2) + holo-[acyl-carrier protein] <=> a palmitoleoyl-[acp] + a malonyl-[acp] in the intracellular. MNXR36778_i (EC 2.3.1.179), encoded by MetaCyc_GJ8L_462_MONOMER or MetaCyc_GJ8L_4903_MONOMER.
- CO(2) + an acetoacetyl-[acp] + holo-[acyl-carrier protein] <=> acetyl-[acyl-carrier protein] + a malonyl-[acp] in the intracellular. MNXR47463_i (EC 2.3.1.41), encoded by MetaCyc_GJ8L_462_MONOMER or MetaCyc_GJ8L_1960_MONOMER or MetaCyc_GJ8L_1964_MONOMER or MetaCyc_GJ8L_4903_MONOMER or MetaCyc_GJ8L_4906_MONOMER.
- a 3-oxo-glutaryl-[acp] methyl ester + CoA + CO(2) <=> a malonyl-[acp] + malonyl-CoA methyl ester in the intracellular. MNXR62388_i (EC 2.3.1.180), no gene assigned.
- a 3-oxo-pimelyl-[acp] methyl ester + CO(2) + holo-[acyl-carrier protein] <=> a glutaryl-[acp] methyl ester + a malonyl-[acp] in the intracellular. MNXR37413_i (EC 2.3.1.41), no gene assigned.
- H(+) + an enoylglutaryl-[acp] methyl ester + NADPH <=> a glutaryl-[acp] methyl ester + NADP(+) in the intracellular. MNXR21508_i (EC 1.3.1.10), no gene assigned.
- H(+) + NADPH + selenodiglutathione(2-) <=> H(+) + NADP(+) + glutathione + glutathioselenol(1-) in the intracellular. MNXR62701_i, no gene assigned.
- glutathione + RX <=> HX + a glutathione-toxin conjugate in the intracellular. MNXR20437_i (EC 2.5.1.18), encoded by MetaCyc_GJ8L_4367_MONOMER or MetaCyc_GJ8L_5030_MONOMER.
- H2O + a glutathione-toxin conjugate <=> a [Cys-Gly]-S-conjugate + L-glutamate in the intracellular. MNXR35949_i (EC 3.4.19.9), encoded by MetaCyc_GJ8L_4850_MONOMER.
- S-alkyl-L-cysteine + glycine <=> a [Cys-Gly]-S-conjugate + H2O in the intracellular. MNXR36124_i (EC 3.4.11.2), encoded by MetaCyc_GJ8L_2126_MONOMER.
- dTDP-4-amino-4,6-dideoxy-D-galactose + 2-oxoglutarate <=> dTDP-4-dehydro-6-deoxy-alpha-D-glucose + L-glutamate in the intracellular. dTDP-4-amino-4,6-dideoxy-D-galactose:2-oxoglutarate aminotransferase (EC 2.6.1.-, 2.6.1.59), encoded by MetaCyc_GJ8L_132_MONOMER.
- L-glutamate + N-acetylglutaminylglutamine amide <=> L-glutamine zwitterion + N-acetylglutaminylglutamine in the intracellular. MNXR63001_i, encoded by MetaCyc_GJ8L_370_MONOMER or MetaCyc_GJ8L_1336_MONOMER.
- a 5,10-methylene-tetrahydrofolate + ATP + L-glutamate <=> a 5,10-methylene-tetrahydrofolate + ADP + phosphate in the intracellular. MNXR37935_i (EC 6.3.2.17), encoded by MetaCyc_GJ8L_471_MONOMER.
- ATP + an N10-formyl-tetrahydrofolate + L-glutamate <=> ADP + an N10-formyl-tetrahydrofolate + phosphate in the intracellular. MNXR37110_i (EC 6.3.2.17), encoded by MetaCyc_GJ8L_471_MONOMER.
- a tetrahydrofolate-glutamate + ATP + L-glutamate <=> a tetrahydrofolate-glutamate + ADP + phosphate in the intracellular. MNXR37108_i (EC 6.3.2.17), encoded by MetaCyc_GJ8L_471_MONOMER.
- putrescine + 2-oxoglutarate <=> 1-pyrroline + H2O + L-glutamate in the intracellular. putrescine aminotransferase (EC 2.6.1.82), encoded by MetaCyc_GJ8L_4472_MONOMER.
- 1-pyrroline + H2O <=> 4-ammoniobutanal in the intracellular. R07408 (EC 1.4.3.10, 1.5.99.6, 2.6.1.82), no gene assigned.
- 2 H(+) + diphosphate(3-) + AMP + glutamyl-queuosine at position 34 of a tRNAAsp <=> ATP + L-glutamate + queuosine at position 34 of a tRNAAsp in the intracellular. MNXR63924_i (EC 2.4.1.-), encoded by MetaCyc_GJ8L_3218_MONOMER.
- 2-oxoglutarate + aromatic amino acid <=> L-glutamate + an aromatic oxo-acid in the intracellular. MNXR61606_i (EC 2.6.1.57), encoded by MetaCyc_GJ8L_2137_MONOMER or MetaCyc_GJ8L_3847_MONOMER.
- H(+) + 2,4-dinitrophenyl-S-glutathione + Cl(-) <=> 1-chloro-2,4-dinitrobenzene + glutathione in the intracellular. MNXR61974_i (EC 2.5.1.18), encoded by MetaCyc_GJ8L_4367_MONOMER or MetaCyc_GJ8L_5030_MONOMER.
- H2O + S-(2-hydroxyacyl)glutathione <=> glutathione + 2-hydroxy carboxylate in the intracellular. S-(2-Hydroxyacyl)glutathione hydrolase (EC 3.1.2.6), encoded by MetaCyc_GJ8L_2963_MONOMER.
- 3 H(+) + selenous acid + AMP + glutathione disulfide(2-) <=> 2 H(+) + adenosine 5'-phosphoselenate + 2 glutathione in the intracellular. MNXR62674_i (EC 1.8.4.9), no gene assigned.
- glutathione + intracellular S0 <=> S-sulfanylglutathionate(1-) in the intracellular. MNXR23095_i, no gene assigned.
- 2 H(+) + 2 S-sulfanylglutathionate(1-) <=> bisorganyltrisulfane + hydrogen sulfide in the intracellular. MNXR37333_i, no gene assigned.
- 2 glutathione + an oxidized glutaredoxin <=> glutathione disulfide(2-) + a reduced glutaredoxin in the intracellular. MNXR20655_i (EC 1.8.4.-), no gene assigned.
- 2 H(+) + 4-(dimethylamino)azobenzene + 2 NADPH <=> N,N-dimethyl-1,4-phenylenediamine + 2 NADP(+) + aniline in the intracellular. N,N-dimethyl-1,4-phenylenediamine, aniline:NADP+ oxidoreductase (EC 1.7.1.6), encoded by MetaCyc_GJ8L_1436_MONOMER.
- H(+) + a cis,cis-delta17,29-3-oxo-C48:2-[acp] + NADPH <=> a cis,cis-delta17,29-3-hydroxyC48:2-[acp] + NADP(+) in the intracellular. MNXR64079_i (EC 1.1.1.100), encoded by MetaCyc_GJ8L_1962_MONOMER or MetaCyc_GJ8L_4905_MONOMER.
- H(+) + a cis-delta9-3-oxo-C28:1-[acp] + NADPH <=> a cis-delta9-3-hydroxyC28:1-[acp] + NADP(+) in the intracellular. MNXR64035_i (EC 1.1.1.100), encoded by MetaCyc_GJ8L_1962_MONOMER or MetaCyc_GJ8L_4905_MONOMER.
- H(+) + a cis-delta11-3-oxo-C30:1-[acp] + NADPH <=> a cis-delta11-3-hydroxyC30:1-[acp] + NADP(+) in the intracellular. MNXR64021_i (EC 1.1.1.100), encoded by MetaCyc_GJ8L_1962_MONOMER or MetaCyc_GJ8L_4905_MONOMER.
- H(+) + NADPH + a 3-oxo-palmitoyl-[acp] <=> an (R)-3-hydroxypalmitoyl-[acp] + NADP(+) in the intracellular. MNXR23882_i (EC 1.1.1.100), encoded by MetaCyc_GJ8L_1962_MONOMER or MetaCyc_GJ8L_4905_MONOMER.
- H(+) + beta-D-glucose 6-phosphate(2-) + NADPH <=> NADP(+) + D-sorbitol-6-phosphate in the intracellular. MNXR37010_i (EC 1.1.1.200), encoded by MetaCyc_GJ8L_4049_MONOMER.
- H(+) + a cis-delta21-3-oxo-C40:1-[acp] + NADPH <=> a cis-delta21-3-hydroxyC40:1-[acp] + NADP(+) in the intracellular. MNXR64043_i (EC 1.1.1.100), encoded by MetaCyc_GJ8L_1962_MONOMER or MetaCyc_GJ8L_4905_MONOMER.
- H(+) + a cis-delta19-3-oxo-C38:1-[acp] + NADPH <=> a cis-delta19-3-hydroxyC38:1-[acp] + NADP(+) in the intracellular. MNXR64012_i (EC 1.1.1.100), encoded by MetaCyc_GJ8L_1962_MONOMER or MetaCyc_GJ8L_4905_MONOMER.
- H(+) + a cis,cis-delta13,25-3-oxo-C44:2-[acp] + NADPH <=> a cis,cis-delta13,25-3-hydroxyC44:2-[acp] + NADP(+) in the intracellular. MNXR64031_i (EC 1.1.1.100), encoded by MetaCyc_GJ8L_1962_MONOMER or MetaCyc_GJ8L_4905_MONOMER.
- H(+) + a 3-oxo-cis-vaccenoyl-[acp] + NADPH <=> a (R)-3-hydroxy-cis-vaccenoyl-[acp] + NADP(+) in the intracellular. MNXR23892_i (EC 1.1.1.100), encoded by MetaCyc_GJ8L_1962_MONOMER or MetaCyc_GJ8L_4905_MONOMER.
- a (R)-3-hydroxy-cis-vaccenoyl-[acp] <=> a cis-vaccen-2-enoyl-[acp] + H2O in the intracellular. MNXR23893_i (EC 4.2.1.59), no gene assigned.
- H(+) + a 3-oxo-cis-Δ7-tetradecenoyl-[acp] + NADPH <=> a 3R-hydroxy cis Δ7-tetradecenoyl-[acp] + NADP(+) in the intracellular. MNXR20965_i (EC 1.1.1.100), encoded by MetaCyc_GJ8L_1962_MONOMER or MetaCyc_GJ8L_4905_MONOMER.
- a 3R-hydroxy cis Δ7-tetradecenoyl-[acp] <=> a trans-Δ3-cis-Δ7-tetradecenoyl-[acp] + H2O in the intracellular. MNXR20966_i (EC 4.2.1.59), no gene assigned.
- H(+) + a cis,cis-delta11,29-3-oxo-C48:2-[acp] + NADPH <=> a cis,cis-delta11,29-3-hydroxy C48:2-[acp] + NADP(+) in the intracellular. MNXR64085_i (EC 1.1.1.100), encoded by MetaCyc_GJ8L_1962_MONOMER or MetaCyc_GJ8L_4905_MONOMER.
- H(+) + NADPH + acetoacetyl-CoA <=> (R)-3-hydroxybutanoyl-CoA(4-) + NADP(+) in the intracellular. MNXR63284_i (EC 1.1.1.36), encoded by MetaCyc_GJ8L_1962_MONOMER.
- H(+) + a cis,cis-delta21,39-3-oxo-C58:2-[acp] + NADPH <=> a cis,cis-delta21,39-3-hydroxyC58:2-[acp] + NADP(+) in the intracellular. MNXR64074_i (EC 1.1.1.100), encoded by MetaCyc_GJ8L_1962_MONOMER or MetaCyc_GJ8L_4905_MONOMER.
- H(+) + a cis,cis-delta7,19-3-oxo-C38:2-[acp] + NADPH <=> a cis,cis-delta7,19-3-hydroxyC38:2-[acp] + NADP(+) in the intracellular. MNXR64040_i (EC 1.1.1.100), encoded by MetaCyc_GJ8L_1962_MONOMER or MetaCyc_GJ8L_4905_MONOMER.
- H(+) + a 3-oxo-pimelyl-[acp] methyl ester + NADPH <=> a 3R-hydroxypimelyl-[acp] methyl ester + NADP(+) in the intracellular. MNXR21510_i (EC 1.1.1.100), encoded by MetaCyc_GJ8L_1962_MONOMER or MetaCyc_GJ8L_4905_MONOMER.
- a 3R-hydroxypimelyl-[acp] methyl ester <=> an enoylpimelyl-[acp] methyl ester + H2O in the intracellular. MNXR21511_i (EC 4.2.1.59), no gene assigned.
- H(+) + a cis,cis-delta19,31-3-oxo-C50:2-[acp] + NADPH <=> a cis,cis-delta19,31-3-hydroxyC50:2-[acp] + NADP(+) in the intracellular. MNXR64091_i (EC 1.1.1.100), encoded by MetaCyc_GJ8L_1962_MONOMER or MetaCyc_GJ8L_4905_MONOMER.
- NADPH + a 3-oxo-behenoyl-[acp] <=> NADP(+) + a (R)-3-hydroxybehenoyl-[acp] in the intracellular. MNXR24442_i (EC 1.1.1.100), encoded by MetaCyc_GJ8L_1962_MONOMER or MetaCyc_GJ8L_4905_MONOMER.
- H(+) + a cis,cis-delta5,23-3-oxo-C42:2-[acp] + NADPH <=> a cis,cis-delta5,23-3-hydroxyC42:2-[acp] + NADP(+) in the intracellular. MNXR64024_i (EC 1.1.1.100), encoded by MetaCyc_GJ8L_1962_MONOMER or MetaCyc_GJ8L_4905_MONOMER.
- 2 H(+) + riboflavin + NADPH <=> H(+) + reduced riboflavin + NADP(+) in the intracellular. reduced-riboflavin:NADP+ oxidoreductase (EC 1.5.1.30, 1.5.1.41), encoded by MetaCyc_GJ8L_184_MONOMER or MetaCyc_GJ8L_2121_MONOMER.
- H(+) + a cis,cis-delta15,33-3-oxo-C52:2-[acp] + NADPH <=> a cis,cis-delta15,33-3-hydroxy C52:2-[acp] + NADP(+) in the intracellular. MNXR64017_i (EC 1.1.1.100), encoded by MetaCyc_GJ8L_1962_MONOMER or MetaCyc_GJ8L_4905_MONOMER.
- H(+) + a cis-delta5-3-oxo-C24:1-[acp] + NADPH <=> a cis-delta5-3-hydroxyC24:1-[acp] + NADP(+) in the intracellular. MNXR64080_i (EC 1.1.1.100), encoded by MetaCyc_GJ8L_1962_MONOMER or MetaCyc_GJ8L_4905_MONOMER.
- H(+) + a cis,cis-delta7,25-3-oxo-C44:2-[acp] + NADPH <=> a cis,cis-delta7,25-3-hydroxyC44:2-[acp] + NADP(+) in the intracellular. MNXR64056_i (EC 1.1.1.100), encoded by MetaCyc_GJ8L_1962_MONOMER or MetaCyc_GJ8L_4905_MONOMER.
- H(+) + NADPH + a 3-oxo-docosapentaenoyl [acp] <=> NADP(+) + 3R-hydroxy-docosapentaenoyl [acp] in the intracellular. MNXR62742_i (EC 1.1.1.100), encoded by MetaCyc_GJ8L_1962_MONOMER or MetaCyc_GJ8L_4905_MONOMER.
- H(+) + (S)-2-hydroxy-2-ethyl-3-oxobutanoate + NADPH <=> (2R,3R)-2,3-dihydroxy-3-methylpentanoate + NADP(+) in the intracellular. MNXR3146_i (EC 1.1.1.86), encoded by MetaCyc_GJ8L_113_MONOMER.
- H(+) + a 3-oxo-cis-Δ9-hexadecenoyl-[acp] + NADPH <=> a 3R-hydroxy cis Δ9-hexadecenoyl-[acp] + NADP(+) in the intracellular. MNXR20969_i (EC 1.1.1.100), encoded by MetaCyc_GJ8L_1962_MONOMER or MetaCyc_GJ8L_4905_MONOMER.
- a 3R-hydroxy cis Δ9-hexadecenoyl-[acp] <=> a trans-Δ3-cis-Δ9-hexadecenoyl-[acp] + H2O in the intracellular. MNXR20970_i (EC 4.2.1.59), no gene assigned.
- H(+) + NADPH + a 3-oxo-hexanoyl-[acp] <=> an (R)-3-hydroxyhexanoyl-[acp] + NADP(+) in the intracellular. MNXR23864_i (EC 1.1.1.100), encoded by MetaCyc_GJ8L_1962_MONOMER or MetaCyc_GJ8L_4905_MONOMER.
- H(+) + a cis-delta17-3-oxo-C36:1-[acp] + NADPH <=> a cis-delta17-3-hydroxyC36:1-[acp] + NADP(+) in the intracellular. MNXR64086_i (EC 1.1.1.100), encoded by MetaCyc_GJ8L_1962_MONOMER or MetaCyc_GJ8L_4905_MONOMER.
- H(+) + NADPH + 3-oxo-eicosatrienoyl-CoA <=> NADP(+) + 3-hydroxy-eicosatrienoyl-CoA in the intracellular. MNXR62733_i (EC 1.1.1.100), encoded by MetaCyc_GJ8L_1962_MONOMER or MetaCyc_GJ8L_4905_MONOMER.
- H(+) + NADPH + an acetoacetyl-[acp] <=> NADP(+) + a (R)-3-hydroxybutanoyl-[acp] in the intracellular. MNXR23861_i (EC 1.1.1.100), encoded by MetaCyc_GJ8L_1962_MONOMER or MetaCyc_GJ8L_4905_MONOMER.
- H(+) + a cis,cis-delta11,23-3-oxo-C42:2-[acp] + NADPH <=> a cis,cis-delta11,23-3-hydroxyC42:2-[acp] + NADP(+) in the intracellular. MNXR64075_i (EC 1.1.1.100), encoded by MetaCyc_GJ8L_1962_MONOMER or MetaCyc_GJ8L_4905_MONOMER.
- H(+) + NADPH + a 3-oxo-dodecanoyl-[acp] <=> a (R)-3-hydroxydodecanoyl-[acp] + NADP(+) in the intracellular. MNXR23874_i (EC 1.1.1.100), encoded by MetaCyc_GJ8L_1962_MONOMER or MetaCyc_GJ8L_4905_MONOMER.
- H(+) + a cis,cis-delta5,17-3-oxo-C36:2-[acp] + NADPH <=> a cis,cis-delta5,17-3-hydroxyC36:2[acp] + NADP(+) in the intracellular. MNXR64058_i (EC 1.1.1.100), encoded by MetaCyc_GJ8L_1962_MONOMER or MetaCyc_GJ8L_4905_MONOMER.
- H(+) + a cis,cis-delta17,35-3-oxo-C54:2-[acp] + NADPH <=> a cis,cis-delta17,35-3-hydroxyC54:2-[acp] + NADP(+) in the intracellular. MNXR64025_i (EC 1.1.1.100), encoded by MetaCyc_GJ8L_1962_MONOMER or MetaCyc_GJ8L_4905_MONOMER.
- H(+) + NADPH + succinyl-CoA <=> CoA + 4-oxobutanoate + NADP(+) in the intracellular. MNXR63636_i (EC 1.2.1.76), encoded by MetaCyc_GJ8L_1542_MONOMER or MetaCyc_GJ8L_3999_MONOMER.
- H(+) + NADPH + a 3-oxo-decanoyl-[acp] <=> NADP(+) + an (R)-3-hydroxydecanoyl-[acp] in the intracellular. MNXR23871_i (EC 1.1.1.100), encoded by MetaCyc_GJ8L_1962_MONOMER or MetaCyc_GJ8L_4905_MONOMER.
- H2O + a trans-Δ2-decenoyl-[acp] <=> an (R)-3-hydroxydecanoyl-[acp] in the intracellular. MNXR20342_i (EC 4.2.1.59), encoded by MetaCyc_GJ8L_2111_MONOMER.
- H(+) + a cis,cis-delta9,21-3-oxo-C40:2-[acp] + NADPH <=> a cis,cis-delta9,21-3-hydroxyC40:2-[acp] + NADP(+) in the intracellular. MNXR64037_i (EC 1.1.1.100), encoded by MetaCyc_GJ8L_1962_MONOMER or MetaCyc_GJ8L_4905_MONOMER.
- H(+) + NADPH + a 3-oxo-octanoyl-[acp] <=> a (R)-3-hydroxyoctanoyl-[acp] + NADP(+) in the intracellular. MNXR23868_i (EC 1.1.1.100), encoded by MetaCyc_GJ8L_1962_MONOMER or MetaCyc_GJ8L_4905_MONOMER.
- H(+) + a cis,cis-delta13,31-3-oxo-C50:2-[acp] + NADPH <=> a cis,cis-delta13,31-3-hydroxy C50:2-[acp] + NADP(+) in the intracellular. MNXR64011_i (EC 1.1.1.100), encoded by MetaCyc_GJ8L_1962_MONOMER or MetaCyc_GJ8L_4905_MONOMER.
- H(+) + a 3-oxo-cis-Δ5-dodecenoyl-[acp] + NADPH <=> a 3R-hydroxy cis Δ5-dodecenoyl-[acp] + NADP(+) in the intracellular. MNXR24130_i (EC 1.1.1.100), encoded by MetaCyc_GJ8L_1962_MONOMER or MetaCyc_GJ8L_4905_MONOMER.
- a trans-Δ3-cis-Δ5-dodecenoyl-[acp] + H2O <=> a 3R-hydroxy cis Δ5-dodecenoyl-[acp] in the intracellular. MNXR24131_i (EC 4.2.1.59), no gene assigned.